One subsystem of model_Cauris2020 (icakin/Candidas), a genome-scale metabolic model of an organism or community that the file does not name: 8 reactions and 15 genes.

1. 2 L-Glutamate + NADP+ <=> L-Glutamine + 2-Oxoglutarate + NADPH + H+, EC 1.4.1.13
   2 C00025_L-Glutamate + C00006_NADP+ <-> C00005_NADPH + C00026_2-Oxoglutarate + C00064_L-Glutamine + C00080_H+  (cytoplasmic)
   Genes: XP_085453432.1

2. L-Glutamate + NADP+ + H2O <=> 2-Oxoglutarate + Ammonia + NADPH + H+, EC 1.4.1.4, 1.4.1.3, 1.4.1.13
   C00025_L-Glutamate + C00006_NADP+ + C00001 <-> C00014_Ammonia + C00005_NADPH + C00026_2-Oxoglutarate + C00080_H+  (cytoplasmic)
   Genes: XP_085453432.1 or XP_085453556.1

3. L-Glutamate + NAD+ + H2O <=> 2-Oxoglutarate + Ammonia + NADH + H+, EC 1.4.1.2, 1.4.1.3, 1.4.1.14
   C00003_NAD+ + C00025_L-Glutamate + C00001 <-> C00014_Ammonia + C00026_2-Oxoglutarate + C00004_NADH + C00080_H+  (cytoplasmic)
   Genes: XP_085450770.1

4. Formamide + H2O <=> Formate + Ammonia, EC 3.5.1.49
   C00488_Formamide + C00001 <-> C00014_Ammonia + C00058_Formate  (cytoplasmic)
   Genes: XP_085452105.1

5. Carbamate <=> Ammonia + CO2, EC 4.2.1.104, 3.5.1.110
   C01563_Carbamate <-> C00014_Ammonia + C00011  (cytoplasmic)
   Genes: XP_085451876.1 or XP_085452271.1 or XP_085452695.1 or XP_085454029.1 or XP_085454552.1 or XP_085454571.1

6. HCO3- + H+ <=> CO2 + H2O, EC 4.2.1.1
   C00080_H+ + C00288_HCO3- <-> C00011 + C00001  (cytoplasmic)
   Genes: XP_085453192.1

7. ATP + L-Glutamate + Ammonia => ADP + Orthophosphate + L-Glutamine, EC 6.3.1.2
   C00014_Ammonia + C00002_ATP + C00025_L-Glutamate -> C00008_ADP + C00064_L-Glutamine + C00009_Orthophosphate  (cytoplasmic)
   Genes: XP_085451146.1

8. ATP + Carbamate <=> ADP + Carbamoyl phosphate, EC 2.7.2.2
   C01563_Carbamate + C00002_ATP <-> C00008_ADP + C00169_Carbamoyl phosphate  (cytoplasmic)
   Genes: XP_085450568.1 or XP_085451802.1 or XP_085452227.1

Subsystem: Nitrogen metabolism